AGORA2 Streptococcus pneumoniae PNI0010: Folate metabolism
Organism: Streptococcus pneumoniae PNI0010
23 reactions and 17 genes.

- chorismate + L-glutamine → 4-amino-4-deoxychorismate + L-glutamate in the cytosol. 4-amino-4-deoxychorismate synthase (EC 2.6.1.85), encoded by 1159092.3.1224_21.peg or 1159092.3.2065_22.peg. MetaNetX MNXR30623.
- 4-amino-4-deoxychorismate → 4-Aminobenzoate + proton + Pyruvate in the cytosol. 4-aminobenzoate synthase (EC 4.1.3.38), encoded by 1159092.3.2065_22.peg. MetaNetX MNXR467.
- 2-Amino-4-hydroxy-6-hydroxymethyl-7,8-dihydropteridine + 4-Aminobenzoate → Dihydropteroate + Water in the cytosol. dihydropteroate synthase (EC 2.5.1.15), encoded by PNI0010_RS05620. MetaNetX MNXR1587.
- ATP + Dihydropteroate + L-glutamate → ADP + 7,8-Dihydrofolate + proton + hydrogenphosphate in the cytosol. dihydrofolate synthase (EC 6.3.2.12), encoded by 1159092.3.412_11_19.peg or 1159092.3.504_11_19.peg. MetaNetX MNXR32670.
- 7,8-Dihydrofolate + Nicotinamide adenine dinucleotide phosphate ⇌ Folate + Nicotinamide adenine dinucleotide phosphate - reduced in the cytosol. dihydrofolate reductase (EC 1.5.1.3), encoded by PNI0010_RS07895. MetaNetX MNXR2269.
- 7,8-Dihydrofolate + proton + Nicotinamide adenine dinucleotide phosphate - reduced ⇌ Nicotinamide adenine dinucleotide phosphate + 5,6,7,8-Tetrahydrofolate in the cytosol. Dihydrofolate Reductase (EC 1.5.1.3), encoded by 1159092.3.988_12.peg. Rhea 15012; KEGG R00939; MetaNetX MNXR97401.
- ATP + L-glutamate + 5,6,7,8-Tetrahydrofolate → ADP + proton + hydrogenphosphate + Tetrahydrofolyl-[Glu](2) in the cytosol. TetrahydrofolateL-glutamate gamma-ligase (ADP-forming) (EC 6.3.2.17), encoded by 1159092.3.412_11_19.peg or 1159092.3.504_11_19.peg. MetaNetX MNXR82872.
- ATP + Formate + 5,6,7,8-Tetrahydrofolate → 10-Formyltetrahydrofolate + ADP + hydrogenphosphate in the cytosol. Formate-Tetrahydrofolate Ligase (EC 6.3.2.17), encoded by PNI0010_RS06375. MetaNetX MNXR2319.
- 10-Formyltetrahydrofolate + ATP + 4 L-glutamate → 10-formyltetrahydrofolate-[Glu](5) + ADP + 3 Water + proton + hydrogenphosphate in the cytosol. Folylpolyglutamate Synthetase (10Fthf) (EC 6.3.2.17), encoded by (PNI0010_RS05625 or PNI0010_RS05180) and (PNI0010_RS05625 or PNI0010_RS05180). MetaNetX MNXR81305.
- Water + 5,10-Methenyltetrahydrofolate ⇌ 10-Formyltetrahydrofolate + proton in the cytosol. Methenyltetrahydrofolate Cyclohydrolase (EC 3.5.4.9), encoded by PNI0010_RS06375 or (PNI0010_RS05995 and PNI0010_RS05995). Rhea 23703; KEGG R01655; MetaNetX MNXR101748.
- 2-Amino-4-hydroxy-6-hydroxymethyl-7,8-dihydropteridine diphosphate + 4-Aminobenzoate → Dihydropteroate + Diphosphate in the cytosol. dihydropteroate synthase (EC 2.5.1.15), encoded by 1159092.3.503.peg. MetaNetX MNXR69004.
- meso-2,6-Diaminoheptanedioate + Water + Nicotinamide adenine dinucleotide phosphate ⇌ proton + L-2-Amino-6-oxopimelate + Nicotinamide adenine dinucleotide phosphate - reduced + Ammonium in the cytosol. Meso-diaminopimelate D-dehydrogenase (EC 1.4.1.16), encoded by 1159092.3.118.peg. MetaNetX MNXR93769.
- 7,8-dihydroneopterin 3-triphosphate(4-) + Water → Dihydroneopterin monophosphate + proton + Diphosphate in the cytosol. Dihydroneopterin triphosphate pyrophosphatase (EC 3.6.1.-), no gene assigned. MetaNetX MNXR1717.
- Dihydroneopterin monophosphate + Water → Dihydroneopterin + hydrogenphosphate in the cytosol. Dihydroneopterin monophosphate dephosphorylase (EC 3.6.1.-), no gene assigned. MetaNetX MNXR1716.
- Dihydroneopterin → 2-Amino-4-hydroxy-6-hydroxymethyl-7,8-dihydropteridine + glycolaldehyde in the cytosol. dihydroneopterin aldolase (EC 4.1.2.25), encoded by 1159092.3.506_7.peg. MetaNetX MNXR1567.
- 2-Amino-4-hydroxy-6-hydroxymethyl-7,8-dihydropteridine + ATP → 2-Amino-4-hydroxy-6-hydroxymethyl-7,8-dihydropteridine diphosphate + AMP + proton in the cytosol. 2-amino-4-hydroxy-6-hydroxymethyldihydropteridine diphosphokinase (EC 2.7.6.3), encoded by 1159092.3.506_7.peg. MetaNetX MNXR55638.
- 5-formyltetrahydrofolate(2-) + ATP → ADP + 5,10-Methenyltetrahydrofolate + hydrogenphosphate in the cytosol. 5-Formethyltetrahydrofolate Cyclo-Ligase (EC 6.3.3.2), encoded by PNI0010_RS09670. Rhea 10491; KEGG R02301; MetaNetX MNXR99668.
- 5,10-Methylenetetrahydrofolate + Nicotinamide adenine dinucleotide phosphate ⇌ 5,10-Methenyltetrahydrofolate + Nicotinamide adenine dinucleotide phosphate - reduced in the cytosol. Methylenetetrahydrofolate Dehydrogenase (NADP) (EC 1.5.1.5), encoded by PNI0010_RS05995 and PNI0010_RS05995. Rhea 22815; KEGG R01220; MetaNetX MNXR101749.
- 5-Methyltetrahydrofolate + Nicotinamide adenine dinucleotide phosphate ⇌ 2 proton + 5,10-Methylenetetrahydrofolate + Nicotinamide adenine dinucleotide phosphate - reduced in the cytosol. methylenetetrahydrofolate reductase NADPH2 (EC 1.5.1.20), encoded by PNI0010_RS10910. MetaNetX MNXR3645.
- GTP + Water → Formamidopyrimidine nucleoside triphosphate in the cytosol. GTP 7, 8-8, 9-Dihydrolase (EC 3.5.4.16), encoded by PNI0010_RS05630. MetaNetX MNXR2834.
- Formamidopyrimidine nucleoside triphosphate + Water → 2,5-Diaminopyrimidine nucleoside triphosphate + Formate + proton in the cytosol. Formamidopyrimidine Nucleoside Triphosphate 7, 8-8, 9-Dihydrolase (EC 3.5.4.16), encoded by PNI0010_RS05630. MetaNetX MNXR85297.
- 2,5-Diaminopyrimidine nucleoside triphosphate → 2,5-Diamino-6-(5-triphosphoryl-3,4-trihydroxy-2-oxopentyl)- amino-4-oxopyrimidine in the cytosol. GTP 7, 8-8, 9-Dihydrolase (EC 3.5.4.16), encoded by PNI0010_RS05630. MetaNetX MNXR74388.
- 7,8-dihydroneopterin 3-triphosphate(4-) + Water → 2,5-Diamino-6-(5-triphosphoryl-3,4-trihydroxy-2-oxopentyl)- amino-4-oxopyrimidine in the cytosol. 2-Amino-4-Hydroxy-6- (Erythro-1, 2, 3-Trihydroxypropyl) Dihydropteridine Triphosphate 7, 8-8, 9-Dihydrolase (EC 3.5.4.16), encoded by PNI0010_RS05630. MetaNetX MNXR74304.

Genes: 1159092.3.2065_22.peg, 1159092.3.1224_21.peg, 1159092.3.118.peg, PNI0010_RS07895, 1159092.3.988_12.peg, 1159092.3.412_11_19.peg, 1159092.3.504_11_19.peg, 1159092.3.506_7.peg, PNI0010_RS05620, 1159092.3.503.peg, PNI0010_RS05625, PNI0010_RS05180, PNI0010_RS09670, PNI0010_RS06375, PNI0010_RS10910, PNI0010_RS05995, PNI0010_RS05630